Tyrosine metabolism in Francisella tularensis subsp. holarctica (strain OSU18)
Subsystem of Path2Models BMID000000141504, a genome-scale metabolic model of Francisella tularensis subsp. holarctica (strain OSU18). It holds 5 reactions and 7 genes.
The model assigns no subsystems; reactions are grouped by the KEGG pathway of their KEGG reaction, so a group may be only a fragment of its pathway. Arrows are two-way because the pipeline did not curate directions.

1. L-tyrosine:2-oxoglutarate aminotransferase, EC 2.6.1.1, 2.6.1.5, 2.6.1.57, 2.6.1.9
   2-oxoglutarate + L-tyrosine zwitterion ⇌ 3-(4-hydroxyphenyl)pyruvate + L-glutamate  (intracellular)
   Genes: FTH_0378 or FTH_0783

2. L-Tyrosine:oxygen oxidoreductase (deaminating), EC 1.4.3.2
   H(+) + H2O + dioxygen + L-tyrosine zwitterion ⇌ H(+) + NH4(+) + 3-(4-hydroxyphenyl)pyruvate + hydrogen peroxide  (intracellular)
   Genes: FTH_0378 or FTH_0783

3. L-tyrosine:pyruvate aminotransferase, EC 2.6.1.58
   pyruvate + L-tyrosine zwitterion ⇌ 3-(4-hydroxyphenyl)pyruvate + L-alanine zwitterion  (intracellular)
   Genes: FTH_0378 or FTH_0783

4. R04777, EC 2.3.1.-
   H(+) + CoA + p-Hydroxyphenylacetylglycine ⇌ glycine + 4-Hydroxyphenylacetyl-CoA  (intracellular)
   Genes: FTH_0452 or FTH_1625 or FTH_1774 or FTH_1838

5. R03943, EC 2.1.1.-
   H(+) + S-adenosyl-L-homocysteine + Hordenine ⇌ S-adenosyl-L-methionine + N-methyltyraminium  (intracellular)
   Genes: FTH_0873

Genes: FTH_0378, FTH_0783, FTH_0452, FTH_1625, FTH_1774, FTH_1838, FTH_0873